One subsystem of azo_vine (PNNL-CompBio/CONCERTO), a genome-scale metabolic model of an organism or community that the file does not name: 332 reactions and 277 genes (part 2 of 3).

reaction | equation | compartment | EC | gene rule | PMID
L-proline reversible transport via proton symport (periplasm) | H+ [periplasm] + L-Proline [periplasm] <-> H+ [cytosol] + L-Proline [cytosol] | several | - | Avin_50610 | -
Na+/Proline-L symporter (periplasm) | Sodium [periplasm] + L-Proline [periplasm] -> L-Proline [cytosol] + Sodium [cytosol] | several | - | Avin_50610 | -
Putrescine transport via ABC system (periplasm) | Putrescine [periplasm] + ATP [cytosol] + H2O [cytosol] -> H+ [cytosol] + ADP [cytosol] + Phosphate [cytosol] + Putrescine [cytosol] | several | 3.6.3.31 | (Avin_48730 or Avin_48740) and Avin_48750 and Avin_48760 | -
Adenosylcobalamin transport via ABC system (periplasm) | ATP [cytosol] + Adenosylcobalamin [periplasm] + H2O [cytosol] -> H+ [cytosol] + Adenosylcobalamin [cytosol] + ADP [cytosol] + Phosphate [cytosol] | several | - | Avin_07860 and Avin_06810 and Avin_26440 and Avin_27480 | -
L-carnitine transport via ABC system (periplasm) | ATP [cytosol] + L-Carnitine [periplasm] + H2O [cytosol] -> H+ [cytosol] + ADP [cytosol] + Phosphate [cytosol] + L-Carnitine [cytosol] | several | - | Avin_50610 | -
Crotonobetaine transport via ABC system (periplasm) | Crotonobetaine [periplasm] + ATP [cytosol] + H2O [cytosol] -> H+ [cytosol] + ADP [cytosol] + Crotonobetaine [cytosol] + Phosphate [cytosol] | several | - | Avin_50610 | -
D-ribose transport via ABC system (periplasm) | ATP [cytosol] + D-Ribose [periplasm] + H2O [cytosol] -> H+ [cytosol] + D-Ribose [cytosol] + ADP [cytosol] + Phosphate [cytosol] | several | 3.6.3.17 | (Avin_04030 or Avin_37920 or Avin_49230 or Avin_50320) and (Avin_22090 or Avin_50300) and (Avin_22100 or Avin_50310) | -
S-methylmethionine permease (periplasm) | H+ [periplasm] + S-Methyl-L-methionine [periplasm] -> H+ [cytosol] + S-Methyl-L-methionine [cytosol] | several | - | - | -
L-glutamine transport via ABC system (periplasm) | ATP [cytosol] + L-Glutamine [periplasm] + H2O [cytosol] -> H+ [cytosol] + ADP [cytosol] + Phosphate [cytosol] + L-Glutamine [cytosol] | several | 3.6.3.21 | (Avin_21450 or Avin_21460) and Avin_21470 and Avin_44520 | -
L-glutamate transport via ABC system (periplasm) | ATP [cytosol] + H2O [cytosol] + L-Glutamate [periplasm] -> H+ [cytosol] + ADP [cytosol] + Phosphate [cytosol] + L-Glutamate [cytosol] | several | 3.6.3.21 | (Avin_07300 and Avin_07320 and Avin_07310 and Avin_07290) or Avin_21470 | -
4-aminobutyrate/glutamate antiport (periplasm) | 4-Aminobutanoate [cytosol] + L-Glutamate [periplasm] <-> 4-Aminobutanoate [periplasm] + L-Glutamate [cytosol] | several | - | Avin_46670 | -
4-aminobutyrate transport in via proton symport (periplasm) | H+ [periplasm] + 4-Aminobutanoate [periplasm] -> H+ [cytosol] + 4-Aminobutanoate [cytosol] | several | - | - | -
L-glutamate transport via proton symport, reversible (periplasm) | H+ [periplasm] + L-Glutamate [periplasm] <-> H+ [cytosol] + L-Glutamate [cytosol] | several | - | Avin_31210 | -
Na+/glutamate symport (periplasm) | Sodium [periplasm] + L-Glutamate [periplasm] -> L-Glutamate [cytosol] + Sodium [cytosol] | several | - | - | -
Glyceraldehyde facilitated diffusion (periplasm) | D-Glyceraldehyde [periplasm] <-> D-Glyceraldehyde [cytosol] | several | - | Avin_45700 | -
1,4-alpha-D-glucan transport via ABC system (periplasm) | 1,4-alpha-D-glucan [periplasm] + ATP [cytosol] + H2O [cytosol] -> H+ [cytosol] + ADP [cytosol] + Phosphate [cytosol] + 1,4-alpha-D-glucan [cytosol] | several | - | (Avin_08090 or Avin_22550 or Avin_31130 or Avin_44540 or Avin_27370) and (Avin_21350 or Avin_29280 or Avin_27400) | -
D-fructuronate transport via proton symport, reversible (periplasm) | H+ [periplasm] + D-Fructuronate [periplasm] <-> H+ [cytosol] + D-Fructuronate [cytosol] | several | - | - | -
D-glycerate transport via proton symport, reversible (periplasm) | H+ [periplasm] + (R)-Glycerate [periplasm] <-> H+ [cytosol] + (R)-Glycerate [cytosol] | several | - | Avin_05240 | -
Glycine betaine transport via ABC system (periplasm) | ATP [cytosol] + H2O [cytosol] + Glycine betaine [periplasm] -> H+ [cytosol] + Glycine betaine [cytosol] + ADP [cytosol] + Phosphate [cytosol] | several | - | Avin_50610 | -
Glycerol-3-phosphate : phosphate antiporter (periplasm) | Phosphate [cytosol] + Glycerol 3-phosphate [periplasm] -> Glycerol 3-phosphate [cytosol] + Phosphate [periplasm] | several | - | - | -
Glycolate transport via sodium symport (periplasm) | Sodium [periplasm] + Glycolate [periplasm] -> Glycolate [cytosol] + Sodium [cytosol] | several | - | Avin_25230 or Avin_35030 | -
Glycolate transport via proton symport, reversible (periplasm) | H+ [periplasm] + Glycolate [periplasm] <-> H+ [cytosol] + Glycolate [cytosol] | several | - | Avin_43070 or Avin_43260 | -
Glycerol transport via channel (periplasm) | Glycerol [cytosol] <-> Glycerol [periplasm] | several | - | Avin_45700 | -
H2O transport via diffusion (periplasm) | H2O [periplasm] <-> H2O [cytosol] | several | - | Avin_07120 | -
3-hydroxycinnamic acid transport via proton symport, reversible (periplasm) | H+ [periplasm] + 3-hydroxycinnamic acid [periplasm] <-> H+ [cytosol] + 3-hydroxycinnamic acid [cytosol] | several | - | Avin_14190 or Avin_15140 or Avin_17300 or Avin_42110 | -
L-histidine transport via ABC system (periplasm) | L-Histidine [periplasm] + ATP [cytosol] + H2O [cytosol] -> H+ [cytosol] + ADP [cytosol] + Phosphate [cytosol] + L-Histidine [cytosol] | several | 3.6.3.21 | Avin_21470 | -
L-histidine reversible transport via proton symport (periplasm) | H+ [periplasm] + L-Histidine [periplasm] <-> H+ [cytosol] + L-Histidine [cytosol] | several | - | - | -
Galactitol transport via PEP:Pyr PTS (periplasm) | Phosphoenolpyruvate [cytosol] + Galactitol [periplasm] -> Galactitol 1-phosphate [cytosol] + Pyruvate [cytosol] | several | - | Avin_12210 and Avin_12190 | -
D-galacturonate transport via proton symport, reversible (periplasm) | H+ [periplasm] + D-Galacturonate [periplasm] <-> H+ [cytosol] + D-Galacturonate [cytosol] | several | - | - | -
D-gluconate transport via proton symport, reversible (periplasm) | H+ [periplasm] + D-Gluconate [periplasm] <-> H+ [cytosol] + D-Gluconate [cytosol] | several | - | Avin_22470 | -
D-glucose transport via PEP:Pyr PTS (periplasm) | Phosphoenolpyruvate [cytosol] + D-Glucose [periplasm] -> D-Glucose 6-phosphate [cytosol] + Pyruvate [cytosol] | several | - | Avin_12210 and Avin_12190 | -
D-glucarate transport via proton symport, reversible (periplasm) | H+ [periplasm] + D-Glucarate [periplasm] <-> H+ [cytosol] + D-Glucarate [cytosol] | several | - | Avin_05240 | -
D-glucose transport in via proton symport (periplasm) | H+ [periplasm] + D-Glucose [periplasm] -> H+ [cytosol] + D-Glucose [cytosol] | several | - | Avin_04150 | -
D-glucuronate transport via proton symport, reversible (periplasm) | H+ [periplasm] + D-Glucuronate [periplasm] <-> H+ [cytosol] + D-Glucuronate [cytosol] | several | - | - | -
N-acetylmuramate transport via PEP:Pyr PTS (periplasm) | Phosphoenolpyruvate [cytosol] + N-Acetylmuramate [periplasm] -> N-acetylmuramate 6-phosphate [cytosol] + Pyruvate [cytosol] | several | - | Avin_12210 and Avin_12190 | -
Urea transport via facilitate diffusion (periplasm) | Urea [periplasm] <-> Urea [cytosol] | several | - | Avin_45700 | -
Xanthine transport in via proton symport (periplasm) | H+ [periplasm] + Xanthine [periplasm] -> H+ [cytosol] + Xanthine [cytosol] | several | - | Avin_29700 | -
Sn-Glycerol 3-phosphate transport via ABC system (periplasm) | ATP [cytosol] + H2O [cytosol] + Glycerol 3-phosphate [periplasm] -> H+ [cytosol] + Glycerol 3-phosphate [cytosol] + ADP [cytosol] + Phosphate [cytosol] | several | 3.6.3.20 | (Avin_08090 or Avin_22550 or Avin_31130 or Avin_44540 or Avin_27370) and (Avin_21350 or Avin_29280 or Avin_27400) | -
3-phenylpropionate transport via proton symport, reversible (periplasm) | Phenylpropanoate [periplasm] + H+ [periplasm] <-> H+ [cytosol] + Phenylpropanoate [cytosol] | several | - | Avin_23770 | -
Aerobactin transport via ABC system (periplasm) | ATP [cytosol] + Aerobactin [periplasm] + H2O [cytosol] -> H+ [cytosol] + ADP [cytosol] + Phosphate [cytosol] + Aerobactin [cytosol] | several | - | Avin_50330 and Avin_50350 and Avin_50340 | -
Arsenite efflux via ATP hydrolysis (periplasm) | Arsenite [cytosol] + ATP [cytosol] + H2O [cytosol] -> H+ [cytosol] + ADP [cytosol] + Phosphate [cytosol] + Arsenite [periplasm] | several | 3.6.3.16 | Avin_04470 | -
Formate transport via proton symport (uptake only, periplasm) | H+ [periplasm] + Formate [periplasm] -> H+ [cytosol] + Formate [cytosol] | several | - | Avin_51090 | -
D-galactose transport via ABC system (periplasm) | D-Galactose [periplasm] + ATP [cytosol] + H2O [cytosol] -> H+ [cytosol] + ADP [cytosol] + Phosphate [cytosol] + D-Galactose [cytosol] | several | 3.6.3.17 | Avin_04030 or Avin_37920 or Avin_49230 or Avin_50320 or Avin_51630 or (Avin_22090 and Avin_22100 and Avin_50300 and Avin_50310) | -
Guanine transport in via proton symport (periplasm) | H+ [periplasm] + Guanine [periplasm] -> H+ [cytosol] + Guanine [cytosol] | several | - | Avin_07810 or Avin_29700 | -
3-(3-hydroxyphenyl)propionate transport via proton symport, reversible (periplasm) | H+ [periplasm] + 3-(3-hydroxy-phenyl)propionate [periplasm] <-> H+ [cytosol] + 3-(3-hydroxy-phenyl)propionate [cytosol] | several | - | Avin_14190 or Avin_15140 or Avin_17300 or Avin_42110 | -
H2s transport (periplasm) | Hydrogen sulfide [cytosol] -> Hydrogen sulfide [periplasm] | several | - | - | -
D-mannose transport via PEP:Pyr PTS (periplasm) | Phosphoenolpyruvate [cytosol] + D-Mannose [periplasm] -> D-Mannose 6-phosphate [cytosol] + Pyruvate [cytosol] | several | - | Avin_12750 and Avin_12190 and Avin_12210 and Avin_12770 | -
Cellobiose transport via PEPPyr PTS | Phosphoenolpyruvate [cytosol] + Cellobiose [extracellular space] -> 6-Phospho-beta-D-glucosyl-(1,4)-D-glucose [cytosol] + Pyruvate [cytosol] | several | - | Avin_20670 or Avin_05280 | -
Maltose transport via PEP:Pyr PTS (periplasm) | Phosphoenolpyruvate [cytosol] + Maltose [periplasm] -> Maltose 6'-phosphate [cytosol] + Pyruvate [cytosol] | several | - | Avin_12190 or Avin_12210 | -
Fructose transport via PEP:Pyr PTS (f6p generating) (periplasm) | Phosphoenolpyruvate [cytosol] + D-Fructose [periplasm] -> D-Fructose 6-phosphate [cytosol] + Pyruvate [cytosol] | several | - | Avin_12750 and Avin_12190 and Avin_12210 and Avin_12770 | -
Glucose-6-phosphate transport via phosphate antiport (periplasm) | D-Glucose 6-phosphate [periplasm] + 2 Phosphate [cytosol] -> D-Glucose 6-phosphate [cytosol] + 2 Phosphate [periplasm] | several | - | Avin_51290 | -
D-cysteine uptake via ABC system (periplasm) | ATP [cytosol] + H2O [cytosol] + D-Cysteine [periplasm] -> H+ [cytosol] + ADP [cytosol] + Phosphate [cytosol] + D-Cysteine [cytosol] | several | - | - | -
D-glucose transport via ABC system (periplasm) | ATP [cytosol] + H2O [cytosol] + D-Glucose [periplasm] -> H+ [cytosol] + ADP [cytosol] + Phosphate [cytosol] + D-Glucose [cytosol] | several | 3.6.3.17 | Avin_04030 or Avin_37920 or Avin_49230 or Avin_50320 or Avin_51630 or (Avin_22090 and Avin_22100 and Avin_50300 and Avin_50310) | -
L-homoserineserine efflux via proton symport | H+ [periplasm] + L-Homoserine [cytosol] -> H+ [cytosol] + L-Homoserine [periplasm] | several | - | Avin_10850 or Avin_29710 or Avin_38630 or Avin_39760 or Avin_46360 or Avin_48150 | -
O-Acetyl-L-serine export via facilitated transport | O-Acetyl-L-serine [cytosol] -> O-Acetyl-L-serine [periplasm] | several | - | Avin_10660 or Avin_34530 or Avin_42750 | -
2-Acyl-sn-glycero-3-phosphoethanolamine (n-C12:0) transporter via facilitated diffusion (periplasm) | 2-Acyl-sn-glycero-3-phosphoethanolamine (n-C12:0) [periplasm] -> 2-Acyl-sn-glycero-3-phosphoethanolamine (n-C12:0) [cytosol] | several | - | Avin_01330 | -
Sn-glycerol-3-phosphoglycerol transport via ABC system (periplasm) | ATP [cytosol] + H2O [cytosol] + Glycerophosphoglycerol [periplasm] -> H+ [cytosol] + Glycerophosphoglycerol [cytosol] + ADP [cytosol] + Phosphate [cytosol] | several | - | (Avin_08090 or Avin_22550 or Avin_31130 or Avin_44540 or Avin_27370) and (Avin_21350 or Avin_29280 or Avin_27400) | -
Sn-glycerol-3-phosphoethanolamine transport via ABC system (periplasm) | ATP [cytosol] + H2O [cytosol] + Sn-Glycero-3-phospho-1-inositol [periplasm] -> H+ [cytosol] + ADP [cytosol] + Phosphate [cytosol] + Sn-Glycero-3-phospho-1-inositol [cytosol] | several | - | (Avin_08090 or Avin_22550 or Avin_31130 or Avin_44540 or Avin_27370) and (Avin_21350 or Avin_29280 or Avin_27400) | -
Sn-glycerol-3-phosphoserine transport via ABC system (periplasm) | ATP [cytosol] + H2O [cytosol] + Glycerophosphoserine [periplasm] -> H+ [cytosol] + Glycerophosphoserine [cytosol] + ADP [cytosol] + Phosphate [cytosol] | several | - | (Avin_08090 or Avin_22550 or Avin_31130 or Avin_44540 or Avin_27370) and (Avin_21350 or Avin_29280 or Avin_27400) | -
2-Acyl-sn-glycero-3-phosphatidate (n-C12:0) transporter via facilitated diffusion (periplasm) | 2-dodecanoyl-sn-glycerol 3-phosphate [periplasm] -> 2-dodecanoyl-sn-glycerol 3-phosphate [cytosol] | several | - | Avin_01330 | -
2-Acyl-sn-glycero-3-phosphoglycerol (n-C18:0) transporter via facilitated diffusion (periplasm) | 2-Acyl-sn-glycero-3-phosphoglycerol (n-C18:0) [periplasm] -> 2-Acyl-sn-glycero-3-phosphoglycerol (n-C18:0) [cytosol] | several | - | Avin_01330 | -
Uracil transport in via proton symport (periplasm) | H+ [periplasm] + Uracil [periplasm] -> H+ [cytosol] + Uracil [cytosol] | several | - | Avin_23770 | -
D-alanyl-D-alanine (DalaDala) transport via ABC system (periplasm) | D-Alanyl-D-alanine [periplasm] + ATP [cytosol] + H2O [cytosol] -> H+ [cytosol] + ADP [cytosol] + Phosphate [cytosol] + D-Alanyl-D-alanine [cytosol] | several | - | Avin_12520 and (Avin_12510 or Avin_12500 or Avin_24420) and (Avin_12490 or Avin_12480) | -
Hexanoate transport via proton symport, reversible (periplasm) | H+ [periplasm] + Hexanoate (n-C6:0) [periplasm] <-> H+ [cytosol] + Hexanoate (n-C6:0) [cytosol] | several | - | Avin_33780 | -
Sn-glycerol-3-phosphoethanolamine transport via ABC system (periplasm) | Sn-Glycero-3-phosphoethanolamine [periplasm] + ATP [cytosol] + H2O [cytosol] -> H+ [cytosol] + ADP [cytosol] + Phosphate [cytosol] + Sn-Glycero-3-phosphoethanolamine [cytosol] | several | - | (Avin_08090 or Avin_22550 or Avin_31130 or Avin_44540 or Avin_27370) and (Avin_21350 or Avin_29280 or Avin_27400) | -
Sn-glycerol-3-phosphocholine transport via ABC system (periplasm) | ATP [cytosol] + Sn-Glycero-3-phosphocholine [periplasm] + H2O [cytosol] -> H+ [cytosol] + Sn-Glycero-3-phosphocholine [cytosol] + ADP [cytosol] + Phosphate [cytosol] | several | - | (Avin_08090 or Avin_22550 or Avin_31130 or Avin_44540 or Avin_27370) and (Avin_21350 or Avin_29280 or Avin_27400) | -
L-Prolinylglycine (Pro-Gly) transport via ABC system (periplasm) | ATP [cytosol] + L-Prolinylglycine [periplasm] + H2O [cytosol] -> H+ [cytosol] + L-Prolinylglycine [cytosol] + ADP [cytosol] + Phosphate [cytosol] | several | - | Avin_12520 or (Avin_48060 and Avin_12500 and Avin_12480) or Avin_18700 or Avin_24410 or (Avin_29680 and Avin_12480) or Avin_12490 or (Avin_29680 and Avin_12510) | -
Reduced glutathione via ABC system (periplasm) | ATP [cytosol] + H2O [cytosol] + Reduced glutathione [periplasm] -> H+ [cytosol] + Reduced glutathione [cytosol] + ADP [cytosol] + Phosphate [cytosol] | several | - | Avin_12510 or Avin_18680 or Avin_24430 or Avin_29660 or (Avin_48060 and Avin_12480) or Avin_12490 or Avin_18700 or Avin_24410 or Avin_29680 or Avin_31520 or Avin_18690 or Avin_24420 or Avin_11970 or Avin_19150 or Avin_29930 or Avin_34840 | -
2-Acyl-sn-glycero-3-phosphoglycerol (n-C14:0) transporter via facilitated diffusion (periplasm) | 2-Acyl-sn-glycero-3-phosphoglycerol (n-C14:0) [periplasm] -> 2-Acyl-sn-glycero-3-phosphoglycerol (n-C14:0) [cytosol] | several | - | Avin_01330 | -
2-Acyl-sn-glycero-3-phosphoglycerol (n-C16:0) transporter via facilitated diffusion (periplasm) | 2-Acyl-sn-glycero-3-phosphoglycerol (n-C16:0) [periplasm] -> 2-Acyl-sn-glycero-3-phosphoglycerol (n-C16:0) [cytosol] | several | - | Avin_01330 | -
2-Acyl-sn-glycero-3-phosphoglycerol (n-C14:1) transporter via facilitated diffusion (periplasm) | 2-Acyl-sn-glycero-3-phosphoglycerol (n-C14:1) [periplasm] -> 2-Acyl-sn-glycero-3-phosphoglycerol (n-C14:1) [cytosol] | several | - | Avin_01330 | -
2-Acyl-sn-glycero-3-phosphoglycerol (n-C16:1) transporter via facilitated diffusion (periplasm) | 2-Acyl-sn-glycero-3-phosphoglycerol (n-C16:1) [periplasm] -> 2-Acyl-sn-glycero-3-phosphoglycerol (n-C16:1) [cytosol] | several | - | Avin_01330 | -
2-Acyl-sn-glycero-3-phosphoglycerol (n-C18:1) transporter via facilitated diffusion (periplasm) | 2-Acyl-sn-glycero-3-phosphoglycerol (n-C18:1) [periplasm] -> 2-Acyl-sn-glycero-3-phosphoglycerol (n-C18:1) [cytosol] | several | - | Avin_01330 | -
Phosphatidylglycerol transport via ABC system (n-C16:1, periplasm) | Phosphatidylglycerol (dihexadec-9-enoyl, n-C16:1) [cytosol] + ATP [cytosol] + H2O [cytosol] -> H+ [cytosol] + ADP [cytosol] + Phosphate [cytosol] + Phosphatidylglycerol (dihexadec-9-enoyl, n-C16:1) [periplasm] | several | - | Avin_44710 | -
Phosphatidylglycerophosphate transport via ABC system (n-C12:0, periplasm) | ATP [cytosol] + H2O [cytosol] + Phosphatidylglycerophosphate (didodecanoyl, n-C12:0) [cytosol] -> H+ [cytosol] + ADP [cytosol] + Phosphate [cytosol] + Phosphatidylglycerophosphate (didodecanoyl, n-C12:0) [periplasm] | several | - | Avin_44710 | -
Phosphatidylglycerophosphate transport via ABC system (n-C16:1, periplasm) | ATP [cytosol] + Phosphatidylglycerophosphate (dihexadec-9-enoyl, n-C16:1) [cytosol] + H2O [cytosol] -> H+ [cytosol] + ADP [cytosol] + Phosphate [cytosol] + Phosphatidylglycerophosphate (dihexadec-9-enoyl, n-C16:1) [periplasm] | several | - | Avin_44710 | -
Phosphatidylglycerophosphate transport via ABC system (n-C18:1, periplasm) | ATP [cytosol] + H2O [cytosol] + Phosphatidylglycerophosphate (dioctadec-11-enoyl, n-C18:1) [cytosol] -> H+ [cytosol] + ADP [cytosol] + Phosphate [cytosol] + Phosphatidylglycerophosphate (dioctadec-11-enoyl, n-C18:1) [periplasm] | several | - | Avin_44710 | -
Phosphatidate transport via ABC system (n-C12:0, periplasm) | ATP [cytosol] + H2O [cytosol] + 1,2-didodecanoyl-sn-glycerol 3-phosphate [cytosol] -> H+ [cytosol] + ADP [cytosol] + Phosphate [cytosol] + 1,2-didodecanoyl-sn-glycerol 3-phosphate [periplasm] | several | - | Avin_44710 | -
Phosphatidate transport via ABC system (n-C16:0, periplasm) | 1,2-dihexadecanoyl-sn-glycerol 3-phosphate [cytosol] + ATP [cytosol] + H2O [cytosol] -> H+ [cytosol] + ADP [cytosol] + Phosphate [cytosol] + 1,2-dihexadecanoyl-sn-glycerol 3-phosphate [periplasm] | several | - | Avin_44710 | -
Phosphatidate transport via ABC system (n-C18:1, periplasm) | 1,2-dioctadec-11-enoyl-sn-glycerol 3-phosphate [cytosol] + ATP [cytosol] + H2O [cytosol] -> H+ [cytosol] + ADP [cytosol] + Phosphate [cytosol] + 1,2-dioctadec-11-enoyl-sn-glycerol 3-phosphate [periplasm] | several | - | Avin_44710 | -
1,2 diacylglycerol transport via flipping (periplasm to cytoplasm, n-C14:1) | 1,2-Diacyl-sn-glycerol (ditetradec-7-enoyl, n-C14:1) [periplasm] -> 1,2-Diacyl-sn-glycerol (ditetradec-7-enoyl, n-C14:1) [cytosol] | several | - | - | -
Phosphatidylglycerol transport via ABC system (n-C16:0, periplasm) | ATP [cytosol] + Phosphatidylglycerol (dihexadecanoyl, n-C16:0) [cytosol] + H2O [cytosol] -> H+ [cytosol] + ADP [cytosol] + Phosphate [cytosol] + Phosphatidylglycerol (dihexadecanoyl, n-C16:0) [periplasm] | several | - | Avin_44710 | -
Phosphatidylglycerophosphate transport via ABC system (n-C14:0, periplasm) | ATP [cytosol] + Phosphatidylglycerophosphate (ditetradecanoyl, n-C14:0) [cytosol] + H2O [cytosol] -> H+ [cytosol] + ADP [cytosol] + Phosphate [cytosol] + Phosphatidylglycerophosphate (ditetradecanoyl, n-C14:0) [periplasm] | several | - | Avin_44710 | -
D-glucosamine transport via PEP:Pyr PTS (periplasm) | Phosphoenolpyruvate [cytosol] + D-Glucosamine [periplasm] -> D-Glucosamine 6-phosphate [cytosol] + Pyruvate [cytosol] | several | - | Avin_12750 and Avin_12190 and Avin_12210 and Avin_12770 | -
D-lactate transport via proton symport (periplasm) | H+ [periplasm] + D-Lactate [periplasm] <-> H+ [cytosol] + D-Lactate [cytosol] | several | - | Avin_43070 or Avin_43260 | -
(S)-Propane-1,2-diol facilitated transport (periplasm) | (S)-Propane-1,2-diol [periplasm] <-> (S)-Propane-1,2-diol [cytosol] | several | - | - | -
Hydrogen transport diffusion (periplasm) | Hydrogen [periplasm] <-> Hydrogen [cytosol] | several | - | - | -
L-phenylalanine reversible transport via proton symport (periplasm) | H+ [periplasm] + L-Phenylalanine [periplasm] <-> H+ [cytosol] + L-Phenylalanine [cytosol] | several | - | Avin_24430 or Avin_29670 | -
KDO(2)-lipid IV A transport via ABC system (periplasm) | ATP [cytosol] + H2O [cytosol] + KDO(2)-lipid IV(A) [cytosol] -> H+ [cytosol] + ADP [cytosol] + Phosphate [cytosol] + KDO(2)-lipid IV(A) [periplasm] | several | - | Avin_44710 | -
(R)-Propane-1,2-diol facilitated transport (periplasm) | (R)-Propane-1,2-diol [periplasm] <-> (R)-Propane-1,2-diol [cytosol] | several | - | - | -
D-Glucosamine 6-phosphate transport via phosphate antiport (periplasm) | 2 Phosphate [cytosol] + D-Glucosamine 6-phosphate [periplasm] -> D-Glucosamine 6-phosphate [cytosol] + 2 Phosphate [periplasm] | several | - | Avin_51290 | -
Fructose-6-phosphate transport via phosphate antiport (periplasm) | 2 Phosphate [cytosol] + D-Fructose 6-phosphate [periplasm] -> D-Fructose 6-phosphate [cytosol] + 2 Phosphate [periplasm] | several | - | Avin_51290 | -
Propanal transport via channel (periplasm) | Propanal [cytosol] <-> Propanal [periplasm] | several | - | Avin_38710 or Avin_47430 or Avin_07940 | -
1,2 diacylglycerol transport via flipping (periplasm to cytoplasm, n-C14:0) | 1,2-Diacyl-sn-glycerol (ditetradecanoyl, n-C14:0) [periplasm] -> 1,2-Diacyl-sn-glycerol (ditetradecanoyl, n-C14:0) [cytosol] | several | - | - | -
1,2 diacylglycerol transport via flipping (periplasm to cytoplasm, n-C16:0) | 1,2-Diacyl-sn-glycerol (dihexadecanoyl, n-C16:0) [periplasm] -> 1,2-Diacyl-sn-glycerol (dihexadecanoyl, n-C16:0) [cytosol] | several | - | - | -
1,2 diacylglycerol transport via flipping (periplasm to cytoplasm, n-C18:0) | 1,2-Diacyl-sn-glycerol (dioctadecanoyl, n-C18:0) [periplasm] -> 1,2-Diacyl-sn-glycerol (dioctadecanoyl, n-C18:0) [cytosol] | several | - | - | -
Phosphatidylethanolamine transport via ABC system (n-C14:1, periplasm) | ATP [cytosol] + Phosphatidylethanolamine (ditetradec-7-enoyl, n-C14:1) [cytosol] + H2O [cytosol] -> H+ [cytosol] + ADP [cytosol] + Phosphate [cytosol] + Phosphatidylethanolamine (ditetradec-7-enoyl, n-C14:1) [periplasm] | several | - | Avin_44710 | -
Phosphatidylethanolamine transport via ABC system (n-C16:0, periplasm) | ATP [cytosol] + Phosphatidylethanolamine (dihexadecanoyl, n-C16:0) [cytosol] + H2O [cytosol] -> H+ [cytosol] + ADP [cytosol] + Phosphate [cytosol] + Phosphatidylethanolamine (dihexadecanoyl, n-C16:0) [periplasm] | several | - | Avin_44710 | -
Phosphatidylethanolamine transport via ABC system (n-C16:1, periplasm) | ATP [cytosol] + H2O [cytosol] + Phosphatidylethanolamine (dihexadec-9enoyl, n-C16:1) [cytosol] -> H+ [cytosol] + ADP [cytosol] + Phosphate [cytosol] + Phosphatidylethanolamine (dihexadec-9enoyl, n-C16:1) [periplasm] | several | - | Avin_44710 | -
Phosphatidylglycerol transport via ABC system (n-C14:0, periplasm) | ATP [cytosol] + H2O [cytosol] + Phosphatidylglycerol (ditetradecanoyl, n-C14:0) [cytosol] -> H+ [cytosol] + ADP [cytosol] + Phosphate [cytosol] + Phosphatidylglycerol (ditetradecanoyl, n-C14:0) [periplasm] | several | - | Avin_44710 | -
Phosphatidylglycerol transport via ABC system (n-C14:1, periplasm) | ATP [cytosol] + H2O [cytosol] + Phosphatidylglycerol (ditetradec-7-enoyl, n-C14:1) [cytosol] -> H+ [cytosol] + Phosphatidylglycerol (ditetradec-7-enoyl, n-C14:1) [periplasm] + ADP [cytosol] + Phosphate [cytosol] | several | - | Avin_44710 | -
Phosphatidylglycerol transport via ABC system (n-C18:0, periplasm) | ATP [cytosol] + Phosphatidylglycerol (dioctadecanoyl, n-C18:0) [cytosol] + H2O [cytosol] -> H+ [cytosol] + ADP [cytosol] + Phosphate [cytosol] + Phosphatidylglycerol (dioctadecanoyl, n-C18:0) [periplasm] | several | - | Avin_44710 | -
Phosphatidylglycerol transport via ABC system (n-C18:1, periplasm) | ATP [cytosol] + H2O [cytosol] + Phosphatidylglycerol (dioctadec-11-enoyl, n-C18:1) [cytosol] -> H+ [cytosol] + ADP [cytosol] + Phosphate [cytosol] + Phosphatidylglycerol (dioctadec-11-enoyl, n-C18:1) [periplasm] | several | - | Avin_44710 | -
Phosphatidylglycerophosphate transport via ABC system (n-C14:1, periplasm) | Phosphatidylglycerophosphate (ditetradec-7-enoyl, n-C14:1) [cytosol] + ATP [cytosol] + H2O [cytosol] -> H+ [cytosol] + ADP [cytosol] + Phosphate [cytosol] + Phosphatidylglycerophosphate (ditetradec-7-enoyl, n-C14:1) [periplasm] | several | - | Avin_44710 | -
Phosphatidylglycerophosphate transport via ABC system (n-C16:0, periplasm) | ATP [cytosol] + Phosphatidylglycerophosphate (dihexadecanoyl, n-C16:0) [cytosol] + H2O [cytosol] -> H+ [cytosol] + Phosphatidylglycerophosphate (dihexadecanoyl, n-C16:0) [periplasm] + ADP [cytosol] + Phosphate [cytosol] | several | - | Avin_44710 | -
Phosphatidylglycerophosphate transport via ABC system (n-C18:0, periplasm) | ATP [cytosol] + H2O [cytosol] + Phosphatidylglycerophosphate (dioctadecanoyl, n-C18:0) [cytosol] -> H+ [cytosol] + ADP [cytosol] + Phosphate [cytosol] + Phosphatidylglycerophosphate (dioctadecanoyl, n-C18:0) [periplasm] | several | - | Avin_44710 | -

Subsystem: Transport, Inner Membrane